Transport [c, m] in Saccharomyces cerevisiae S288C
Subsystem of Model Exported from COBRA Toolbox (hongzhonglu/yeast_GEM_multi_omics_analysis), a genome-scale metabolic model of Saccharomyces cerevisiae S288C. It holds 104 reactions and 22 genes.

- 3-hexaprenyl-4,5-dihydroxybenzoic acid (s_0212) <-> 3-hexaprenyl-4,5-dihydroxybenzoic acid (s_0213) in the cytoplasm. 3-hexaprenyl-4,5-dihydroxybenzoate transport, no gene assigned.
- ADP (s_0394) + ATP (s_0437) <-> ADP (s_0397) + ATP (s_0434) in the cytoplasm. ADP/ATP transporter, encoded by PET9 [YBL030C] or AAC3 [YBR085W] or AAC1 [YMR056C].
- citrate (s_0522) + phosphoenolpyruvate (s_1361) <-> citrate (s_0524) + phosphoenolpyruvate (s_1360) in the cytoplasm. citrate transport, encoded by CTP1 [YBR291C].
- coenzyme A (s_0529) -> coenzyme A (s_0532) in the cytoplasm. coenzyme A transport, encoded by LEU5 [YHR002W].
- (R)-lactate (s_0025) + H+ (s_0794) -> (R)-lactate (s_0027) + H+ (s_0799) in the cytoplasm. D-lactate transport, no gene assigned.
- (R)-lactate (s_0025) + pyruvate (s_1401) <-> (R)-lactate (s_0027) + pyruvate (s_1399) in the cytoplasm. D-lactate/pyruvate antiport, no gene assigned.
- iron(2+) (s_0924) -> iron(2+) (s_0926) in the cytoplasm. iron (II) transport, encoded by MRS3 [YJL133W] or MRS4 [YKR052C].
- isopentenyl diphosphate (s_0943) <-> isopentenyl diphosphate (s_0945) in the cytoplasm. isopentenyl diphosphate transport, no gene assigned.
- L-glutamate (s_0991) -> L-glutamate (s_0993) in the cytoplasm. L-glutamate transport, encoded by AGC1 [YPR021C].
- (S)-malate (s_0066) + phosphate (s_1326) -> (S)-malate (s_0068) + phosphate (s_1322) in the cytoplasm. malate transport, encoded by DIC1 [YLR348C].
- NAD (s_1198) -> NAD (s_1200) in the cytoplasm. NAD transport, encoded by YEA6 [YEL006W] or YIA6 [YIL006W].
- H+ (s_0794) + ornithine (s_1268) -> H+ (s_0799) + ornithine (s_1266) in the cytoplasm. ornithine transport, encoded by ORT1 [YOR130C].
- pentaprenyl diphosphate (s_1311) <-> pentaprenyl diphosphate (s_1313) in the cytoplasm. pentaprenyl diphosphate transport, no gene assigned.
- H+ (s_0794) + phosphate (s_1322) -> H+ (s_0799) + phosphate (s_1326) in the cytoplasm. phosphate transport, encoded by PIC2 [YER053C] or MIR1 [YJR077C].
- phosphate (s_1326) + succinate (s_1458) -> phosphate (s_1322) + succinate (s_1460) in the cytoplasm. succinate transport, encoded by DIC1 [YLR348C].
- fumarate (s_0727) + succinate (s_1458) -> fumarate (s_0725) + succinate (s_1460) in the cytoplasm. succinate-fumarate transport, encoded by SFC1 [YJR095W].
- 7-phospho-2-dehydro-3-deoxy-D-arabino-heptonic acid (s_0349) <-> 7-phospho-2-dehydro-3-deoxy-D-arabino-heptonic acid (s_0350) in the cytoplasm. 2-dehydro-3-deoxy-D-arabino-heptonate7-phohsphate transport, no gene assigned.
- 2-dehydropantoate (s_0149) <-> 2-dehydropantoate (s_0150) in the cytoplasm. 2-dehydropantoate transport, no gene assigned.
- 2-isopropylmalate (s_0162) <-> 2-isopropylmalate (s_0164) in the cytoplasm. 2-isopropylmalate transport, encoded by OAC1 [YKL120W].
- 2-methylbutanol (s_0169) <-> 2-methylbutanol (s_0171) in the cytoplasm. 2-methyl-1-butanol transport, no gene assigned.
- 2-methylbutanal (s_0166) <-> 2-methylbutanal (s_0168) in the cytoplasm. 2-methylbutanal transport, no gene assigned.
- isobutyraldehyde (s_0937) <-> isobutyraldehyde (s_0939) in the cytoplasm. 2-methylpropanal transport, no gene assigned.
- 2-oxobutanoate (s_0178) <-> 2-oxobutanoate (s_0179) in the cytoplasm. 2-oxobutanoate transporter, encoded by AQR1 [YNL065W] or JEN1 [YKL217W].
- 2-phenylethanol (s_0187) <-> 2-phenylethanol (s_0185) in the cytoplasm. 2-phenylethanol transport, no gene assigned.
- (2S)-2-isopropyl-3-oxosuccinate (s_0010) <-> (2S)-2-isopropyl-3-oxosuccinate (s_0011) in the cytoplasm. 3-carboxy-4-methyl-2-oxopentanoate transport, no gene assigned.
- (S)-3-methyl-2-oxopentanoate (s_0056) <-> (S)-3-methyl-2-oxopentanoate (s_0060) in the cytoplasm. 3-methyl-2-oxopentanoate transport, no gene assigned.
- 3-methylbutanal (s_0234) <-> 3-methylbutanal (s_0236) in the cytoplasm. 3-methylbutanal transport, no gene assigned. MetaNetX ID curated (PR #220)
- 3-hexaprenyl-4-hydroxybenzoic acid (s_0215) <-> 3-hexaprenyl-4-hydroxybenzoic acid (s_0216) in the cytoplasm. 3-octaprenyl-4-hydroxybenzoate transport, no gene assigned.
- 4-aminobenzoate (s_0271) <-> 4-aminobenzoate (s_0273) in the cytoplasm. 4-aminobenzoate transport, no gene assigned.
- 4-aminobutanal (s_0274) <-> 4-aminobutanal (s_0275) in the cytoplasm. 4-aminobutanal transport, no gene assigned.
- gamma-aminobutyrate (s_0734) <-> gamma-aminobutyrate (s_0738) in the cytoplasm. 4-aminobutyrate transport, no gene assigned.
- 4-hydroxy-2-oxoglutarate (s_0282) <-> 4-hydroxy-2-oxoglutarate (s_0283) in the cytoplasm. 4-hydroxy-2-oxoglutarate transport, no gene assigned.
- 4-hydroxybenzoate (s_0286) <-> 4-hydroxybenzoate (s_0287) in the cytoplasm. 4-hydroxybenzoate transport, no gene assigned.
- 5-aminolevulinate (s_0315) <-> 5-aminolevulinate (s_0317) in the cytoplasm. 5-aminolevulinate transport, no gene assigned.
- acetaldehyde (s_0361) <-> acetaldehyde (s_0359) in the cytoplasm. acetaldehyde transport, no gene assigned.
- adenine (s_0383) <-> adenine (s_0385) in the cytoplasm. adenine transport, no gene assigned.
- L-asparagine (s_0969) -> L-asparagine (s_0971) in the cytoplasm. asparagine transport, encoded by GNP1 [YDR508C].
- carbon dioxide (s_0456) <-> carbon dioxide (s_0460) in the cytoplasm. CO2 transport, no gene assigned.
- D-erythrose 4-phosphate (s_0551) <-> D-erythrose 4-phosphate (s_0552) in the cytoplasm. D-erythrose 4-phosphate transport, no gene assigned.
- 7,8-dihydroneopterin (s_0343) <-> 7,8-dihydroneopterin (s_0344) in the cytoplasm. dhnpt transport, no gene assigned.
- dihydrofolic acid (s_0625) <-> dihydrofolic acid (s_0626) in the cytoplasm. dihydrofolate transport, no gene assigned.
- 7,8-dihydropteroate (s_0347) <-> 7,8-dihydropteroate (s_0348) in the cytoplasm. dihydropteroate transport, no gene assigned. MetaNetX ID curated (PR #220)
- dihydroxyacetone phosphate (s_0632) <-> dihydroxyacetone phosphate (s_0629) in the cytoplasm. dihydroxyacetone phosphate transport, no gene assigned.
- ethanol (s_0680) <-> ethanol (s_0682) in the cytoplasm. ethanol transport, mitochondrial, no gene assigned.
- farnesyl diphosphate (s_0190) <-> farnesyl diphosphate (s_0191) in the cytoplasm. farnesyl diphosphate transport, no gene assigned.
- formate (s_0724) -> formate (s_0722) in the cytoplasm. formate transport, no gene assigned.
- glycerol 3-phosphate (s_0767) <-> glycerol 3-phosphate (s_0770) in the cytoplasm. glycerol-3-phosphate shuttle, no gene assigned.
- L-glycine (s_1003) <-> L-glycine (s_1005) in the cytoplasm. glycine transport, encoded by YMC1 [YPR058W].
- glycolaldehyde (s_0775) <-> glycolaldehyde (s_0777) in the cytoplasm. glycoaldehyde transport, no gene assigned.
- guanine (s_0787) <-> guanine (s_0789) in the cytoplasm. guanine transport, no gene assigned.
- guanosine (s_0790) -> guanosine (s_0792) in the cytoplasm. guanosine transport, no gene assigned.
- 3-hydroxy-3-methylglutaryl-CoA (s_0218) <-> 3-hydroxy-3-methylglutaryl-CoA (s_0221) in the cytoplasm. hydroxymethylglutaryl-CoA transport, no gene assigned.
- indol-3-ylacetaldehyde (s_0850) <-> indol-3-ylacetaldehyde (s_0852) in the cytoplasm. indole-3-acetaldehyde transport, no gene assigned.
- indole-3-acetate (s_0853) <-> indole-3-acetate (s_0854) in the cytoplasm. indole-3-acetate transport, no gene assigned.
- isoamylol (s_0929) <-> isoamylol (s_0931) in the cytoplasm. isoamyl alcohol transport, no gene assigned.
- isobutanol (s_0932) <-> isobutanol (s_0934) in the cytoplasm. isobutyl alcohol transport, no gene assigned.
- L-alanine (s_0957) -> L-alanine (s_0955) in the cytoplasm. L-alanine transport, no gene assigned.
- erythro-4-hydroxy-L-glutamic acid (s_0677) <-> erythro-4-hydroxy-L-glutamic acid (s_0678) in the cytoplasm. L-erythro-4-hydroxyglutamate transport, no gene assigned.
- L-isoleucine (s_1018) -> L-isoleucine (s_1016) in the cytoplasm. L-isoleucine transport, no gene assigned.
- L-proline (s_1035) <-> L-proline (s_1037) in the cytoplasm. L-proline transport, no gene assigned.
- L-methionine (s_1031) -> L-methionine (s_1029) in the cytoplasm. methionine transport, encoded by GNP1 [YDR508C].
- ammonium (s_0419) <-> ammonium (s_0421) in the cytoplasm. NH3 transport, no gene assigned.
- oxygen (s_1275) <-> oxygen (s_1278) in the cytoplasm. O2 transport, no gene assigned.
- pantetheine 4'-phosphate (s_1307) <-> pantetheine 4'-phosphate (s_1308) in the cytoplasm. panthetheine 4'-phosphate transport, no gene assigned.
- phenylacetaldehyde (s_1318) <-> phenylacetaldehyde (s_1320) in the cytoplasm. phenylacetaldehyde transport, no gene assigned.
- L-phenylalanine (s_1032) -> L-phenylalanine (s_1034) in the cytoplasm. phenylalanine transport, no gene assigned.
- protoporphyrinogen (s_1384) <-> protoporphyrinogen (s_1385) in the cytoplasm. protoporphyrinogen IX transport, no gene assigned.
- PRPP (s_1386) <-> PRPP (s_1387) in the cytoplasm. PRPP transport, no gene assigned.
- diphosphate (s_0633) <-> diphosphate (s_0636) in the cytoplasm. pyrophosphate transport, no gene assigned.
- quinolinate (s_1403) <-> quinolinate (s_1404) in the cytoplasm. quinolinate transport, no gene assigned.
- riboflavin (s_1405) -> riboflavin (s_1407) in the cytoplasm. riboflavin transport, no gene assigned.
- S-adenosyl-L-homocysteine (s_1413) <-> S-adenosyl-L-homocysteine (s_1415) in the cytoplasm. S-adenosyl-L-homocysteine transport, no gene assigned.
- L-serine (s_1039) <-> L-serine (s_1042) in the cytoplasm. serine transport, encoded by GNP1 [YDR508C].
- L-threonine (s_1045) -> L-threonine (s_1047) in the cytoplasm. threonine transport, encoded by GNP1 [YDR508C].
- L-tryptophan (s_1048) -> L-tryptophan (s_1050) in the cytoplasm. tryptophan transport, no gene assigned.
- tryptophol (s_1529) <-> tryptophol (s_1531) in the cytoplasm. tryptophol transport, no gene assigned.
- L-tyrosine (s_1051) -> L-tyrosine (s_1053) in the cytoplasm. tyrosine transport, no gene assigned.
- L-valine (s_1056) <-> L-valine (s_1058) in the cytoplasm. valine transport, no gene assigned.
- H2O (s_0803) <-> H2O (s_0807) in the cytoplasm. water diffusion, no gene assigned.
- H+ (s_0794) -> H+ (s_0799) in the cytoplasm. proton leak, no gene assigned.
- heme a (s_0811) <-> heme a (s_3714) in the cytoplasm. heme a transport, no gene assigned.
- N-acetyl-L-glutamate (s_4173) <-> N-acetyl-L-glutamate (s_1192) in the cytoplasm. N-acetyl-L-glutamate transport, no gene assigned. added after the Biolog update (PR #149); N-acetyl-L-glutamate_N Source
- H+ (s_0794) + nicotinate (s_1219) <-> H+ (s_0799) + nicotinate (s_1221) in the cytoplasm. nicotinate transport, no gene assigned.
- ATP + H2O + propionyl-CoA -> ADP + H+ + phosphate + propionyl-CoA in the cytoplasm. propionyl-CoA transport, no gene assigned. added after Gapfilling (PR #185); unknown transporter
- oleate (s_1260) <-> oleate (s_3677) in the cytoplasm. oleate transport, no gene assigned.
- L-glutamine (s_0999) <-> L-glutamine (s_3755) in the cytoplasm. L-glutamine transport, no gene assigned.
- O-acetyl-L-serine (s_1234) <-> O-acetyl-L-serine (s_3905) in the cytoplasm. O-acetyl-L-serine transport, no gene assigned.
- hydrogen sulfide (s_0841) <-> hydrogen sulfide (s_3906) in the cytoplasm. hydrogen sulfide transport, no gene assigned.
- H+ (s_0794) + L-cysteinylglycine (s_0983) <-> H+ (s_0799) + L-cysteinylglycine (s_3925) in the cytoplasm. L-cysteinylglycine transport, no gene assigned.
- thiosulfate (s_4113) <-> thiosulfate (s_4010) in the cytoplasm. thiosulfate transport, no gene assigned.
- sulphite (s_1469) <-> sulphite (s_4011) in the cytoplasm. sulphite transport, no gene assigned.
- ethyl hexanoate (s_4212) <-> ethyl hexanoate (s_4221) in the cytoplasm. ethyl hexanoate transport, mitochondrial, no gene assigned. added for FA ester pathways (PR #190)
- ethyl octanoate (s_4214) <-> ethyl octanoate (s_4222) in the cytoplasm. ethyl octanoate transport, mitochondrial, no gene assigned. added for FA ester pathways (PR #190)
- ethyl butanoate (s_4216) <-> ethyl butanoate (s_4223) in the cytoplasm. ethyl butanoate transport, mitochondrial, no gene assigned. added for FA ester pathways (PR #190)
- hexyl acetate (s_4218) -> hexyl acetate (s_4224) in the cytoplasm. hexyl acetate transport, mitochondrial, no gene assigned. added for FA ester pathways (PR #190)
- ethyl decanoate (s_4220) -> ethyl decanoate (s_4225) in the cytoplasm. ethyl decanoate transport, mitochondrial, no gene assigned. added for FA ester pathways (PR #190)
- ethyl acetate (s_4231) -> ethyl acetate (s_0685) in the cytoplasm. ethyl acetate transport, mitochondrial, no gene assigned. added for FA ester pathways (PR #190)
- propanol (s_4235) <-> propanol (s_4233) in the cytoplasm. 1-propyl alcohol transport, mitochondrial, no gene assigned. added for FA ester pathways (PR #190)
- methionol (s_4241) <-> methionol (s_4239) in the cytoplasm. methionol transport, mitochondrial, no gene assigned. added for FA ester pathways (PR #190)
- tyrosol (s_4247) <-> tyrosol (s_4245) in the cytoplasm. tyrosol transport, mitochondrial, no gene assigned. added for FA ester pathways (PR #190)
- ethyl propionate (s_4253) <-> ethyl propionate (s_4261) in the cytoplasm. ethyl propionate transport, mitochondrial, no gene assigned. added for FA ester pathways (PR #190)
- H+ (s_0794) + polyphosphate (s_4018) <-> H+ (s_0799) + polyphosphate (s_4291) in the cytoplasm. polyphosphate transport, c-m, no gene assigned. Volatile esters and polyphosphate curation (PR #337)
- 2-oxoadipic acid (s_0177) + 2-oxoglutarate (s_0180) <-> 2-oxoadipic acid (s_0176) + 2-oxoglutarate (s_0182) in the cytoplasm. 2-oxoadipate and 2-oxoglutarate transport, encoded by ODC2 [YOR222W] or ODC1 [YPL134C].
- (S)-malate (s_0066) + 2-oxoglutarate (s_0182) -> (S)-malate (s_0068) + 2-oxoglutarate (s_0180) in the cytoplasm. oxoglutarate/malate exchange, encoded by ODC2 [YOR222W] or ODC1 [YPL134C].